Cardiolipin Biosynthesis CL(16:0/18:1(11Z)/18:1(9Z)/16:0) (SMP0092643, PW093664)

Organism: Rattus norvegicus
Category: Metabolic

Description
Cardiolipin (CL) is an important component of the inner mitochondrial membrane where it constitutes about 20% of the total lipid composition. It is essential for the optimal function of numerous enzymes that are involved in mitochondrial energy metabolism (Wikipedia). Cardiolipin biosynthesis occurs mainly in the mitochondria, but there also exists an alternative synthesis route for CDP-diacylglycerol that takes place in the endoplasmic reticulum. This second route may supplement this pathway. All membrane-localized enzymes are coloured dark green in the image. First, dihydroxyacetone phosphate (or glycerone phosphate) from glycolysis is used by the cytosolic enzyme glycerol-3-phosphate dehydrogenase [NAD(+)] to synthesize sn-glycerol 3-phosphate. Second, the mitochondrial outer membrane enzyme glycerol-3-phosphate acyltransferase esterifies an acyl-group to the sn-1 position of sn-glycerol 3-phosphate to form 1-acyl-sn-glycerol 3-phosphate (lysophosphatidic acid or LPA). Third, the enzyme 1-acyl-sn-glycerol-3-phosphate acyltransferase converts LPA into phosphatidic acid (PA or 1,2-diacyl-sn-glycerol 3-phosphate) by esterifying an acyl-group to the sn-2 position of the glycerol backbone. PA is then transferred to the inner mitochondrial membrane to continue cardiolipin synthesis. Fourth, magnesium-dependent phosphatidate cytidylyltransferase catalyzes the conversion of PA into CDP-diacylglycerol. Fifth, CDP-diacylglycerol--glycerol-3-phosphate 3-phosphatidyltransferase synthesizes phosphatidylglycerophosphate (PGP). Sixth, phosphatidylglycerophosphatase and protein-tyrosine phosphatase dephosphorylates PGP to form phosphatidylglycerol (PG). Last, cardiolipin synthase catalyzes the synthesis of cardiolipin by transferring a phosphatidyl group from a second CDP-diacylglycerol to PG. It requires a divalent metal cation cofactor.

Reactions and transport
1. NADH + Dihydroxyacetone phosphate + Hydrogen Ion => NAD + Glycerol 3-phosphate; enzyme: Glycerol-3-phosphate dehydrogenase [NAD(+)], cytoplasmic (Gpd1l)
2. Palmityl-CoA + Glycerol 3-phosphate => Coenzyme A + LPA(16:0/0:0); enzyme: Glycerol-3-phosphate acyltransferase 2, mitochondrial (Gpat2)
3. LPA(16:0/0:0) + cis-Vaccenoyl-CoA => Coenzyme A + PA(16:0/18:1(11Z)); enzyme: 1-acylglycerol-3-phosphate O-acyltransferase 1
4. Transport: PA(16:0/18:1(11Z)) [Mitochondrial Outer Membrane] => PA(16:0/18:1(11Z)) [Mitochondrial Inner Membrane]
5. Cytidine triphosphate + PA(16:0/18:1(11Z)) => CDP-DG(16:0/18:1(11Z)) + Pyrophosphate; enzyme: Phosphatidate cytidylyltransferase (Cds2); EC 2.7.7.41
6. CDP-DG(16:0/18:1(11Z)) + Glycerol 3-phosphate => Cytidine monophosphate + PGP(16:0/18:1(11Z)); enzyme: CDP-diacylglycerol--glycerol-3-phosphate 3-phosphatidyltransferase (Pgs1); EC 2.7.8.5
7. Water + PGP(16:0/18:1(11Z)) => PG(16:0/18:1(11Z)) + Phosphate; enzyme: Phosphatidylglycerophosphatase and protein-tyrosine phosphatase 1 (Ptpmt1)
8. CDP-DG(18:1(9Z)/16:0) + PG(16:0/18:1(11Z)) => Cytidine monophosphate + CL(16:0/18:1(11Z)/18:1(9Z)/16:0); enzyme: Cardiolipin synthase (CMP-forming) (Crls1)

Linked pathways
Glycolysis via Dihydroxyacetone phosphate

Proteins
Phosphatidate cytidylyltransferase (Cds2, G3V8W2); Phosphatidylglycerophosphatase and protein-tyrosine phosphatase 1 (Ptpmt1, G3V7B6); CDP-diacylglycerol--glycerol-3-phosphate 3-phosphatidyltransferase (Pgs1, D4A5W8); Cardiolipin synthase (CMP-forming) (Crls1, Q5U2V5); Glycerol-3-phosphate dehydrogenase [NAD(+)] (Gpd1l, D3ZAP9); Glycerol-3-phosphate acyltransferase 2, mitochondrial (Gpat2, D3ZI76); 1-acylglycerol-3-phosphate O-acyltransferase 1

Metabolites
CDP-DG(16:0/18:1(11Z)); CDP-DG(18:1(9Z)/16:0); CL(16:0/18:1(11Z)/18:1(9Z)/16:0); Coenzyme A; Cytidine monophosphate; Cytidine triphosphate; Dihydroxyacetone phosphate; Glycerol 3-phosphate; Hydrogen Ion; LPA(16:0/0:0); NAD; NADH; PA(16:0/18:1(11Z)); PG(16:0/18:1(11Z)); PGP(16:0/18:1(11Z)); Palmityl-CoA; Phosphate; Pyrophosphate; Water; cis-Vaccenoyl-CoA